Mismatch repair - Helicobacter pylori 2017
KEGG pathway hpq03430
Organism: Helicobacter pylori 2017 (Prokaryotes > Bacteria > Campylobacterota > Helicobacter)
Derived from the reference map by orthology, which does not show that the pathway is active here.
Only part of this genome's gene assignments is listed here.
Class: Genetic Information Processing > Replication and repair

DNA mismatch repair (MMR) is a highly conserved biological pathway that plays a key role in maintaining genomic stability. MMR corrects DNA mismatches generated during DNA replication, thereby preventing mutations from becoming permanent in dividing cells. MMR also suppresses homologous recombination and was recently shown to play a role in DNA damage signaling. Defects in MMR are associated with genome-wide instability, predisposition to certain types of cancer including HNPCC, resistance to certain chemotherapeutic agents, and abnormalities in meiosis and sterility in mammalian systems. The Escherichia coli MMR pathway has been extensively studied and is well characterized. In E. coli, the mismatch-activated MutS-MutL-ATP complex licenses MutH to incise the nearest unmethylated GATC sequence. UvrD and an exonuclease generate a gap. This gap is filled by pol III and DNA ligase. The GATC sites are then methylated by Dam. Several human MMR proteins have been identified based on their homology to E. coli MMR proteins. These include human homologs of MutS and MutL. Although E. coli MutS and MutL proteins are homodimers, human MutS and MutL homologs are heterodimers. The role of hemimethylated dGATC sites as a signal for strand discrimination is not conserved from E. coli to human. Human MMR is presumed to be nick-directed in vivo, and is thought to discriminate daughter and template strands using a strand-specific nick.

Genes:
- ligA (hp2017_0602): NAD-dependent DNA ligase [K01972; EC 6.5.1.2]
- dnaE (hp2017_1394): DNA polymerase III alpha subunit [K02337; EC 2.7.7.7]
- dnaN (hp2017_0479): DNA polymerase III beta subunit [K02338; EC 2.7.7.7]
- hp2017_1205: putative DNA polymerase III delta subunit [K02340; EC 2.7.7.7]
- holB (hp2017_1185): DNA poymerase III subunit delta [K02341; EC 2.7.7.7]
- dnaQ (hp2017_1481): DNA polymerase III epsilon subunit [K02342; EC 2.7.7.7]
- dnaX (hp2017_0701): DNA polymerase III subunits gamma and tau [K02343; EC 2.7.7.7]
- ssb (hp2017_1203): single-strand DNA-binding protein [K03111]
- xseA (hp2017_0265): Exodeoxyribonuclease VII large subunit [K03601; EC 3.1.11.6]
- hp2017_1416: putative exodeoxyribonuclease VII small subunit [K03602; EC 3.1.11.6]
- uvrD1 (hp2017_0894): ATP-dependent DNA helicase [K03657; EC 5.6.2.4]
- uvrD2 (hp2017_1412): putative ATP-dependent DNA helicase [K03657; EC 5.6.2.4]
- hp2017_0461: Type II adenine specific DNA methyltransferase [K06223; EC 2.1.1.72]
- mutS2 (hp2017_0609): DNA mismatch repair protein MutS2 [K07456]
- recJ (hp2017_0347): single-stranded-DNA-specific exonuclease [K07462; EC 3.1.-.-]
